Biotin metabolism in Blautia faecis
Subsystem of 871665.38 (emmamglass/ProbioticsAndWomensHealth), a genome-scale metabolic model of Blautia faecis. It holds 3 reactions and 4 genes.
The model file names no subsystems; reactions are grouped by the subsystem or pathway that their identifiers have in BiGG, VMH, KEGG or MetaCyc, so a group may be only a fragment of its pathway.
The model names genes by KEGG entries, such as rob:CK5_01860. These are probably homologs, not this organism's own genes.

1. Biotin:CoA ligase (AMP-forming), EC 6.2.1.11, 6.3.4.10, 6.3.4.11
   BIOT + ATP => Biotinyl-5-AMP + PPi  (cytosol)
   Genes: rob:CK5_01860 or wci:WS105_0555 or rob:CK5_35080

2. Biotinyl-5'-AMP:apo-[carboxylase] ligase (AMP-forming), EC 6.3.4.10, 6.3.4.11, 6.3.4.15
   Apo-[carboxylase] + Biotinyl-5-AMP <=> Holo-[carboxylase] + AMP + 2 H+  (cytosol)
   Genes: rob:CK5_01860 or wci:WS105_0555 or rob:CK5_35080

3. Pimelyl-[Acyl-Carrier Protein] Methyl Ester Hydrolase, EC 3.1.1.85
   O-[S-(6-methoxycarbonylhexanoyl)pantetheine-4'-phosphoryl]-L-serine(1-) residue + H2O <=> 7-Hydroxy-7-oxoheptanoyl-[acyl-carrier protein] + Methanol  (cytosol)
   Genes: frc:KX01_1305